A KEGG organism pathway
Organism: Sphingobium fuliginis ATCC 27551 (Prokaryotes > Bacteria > Alphaproteobacteria > Sphingobium)
Derived from the reference map by orthology, which does not show that the pathway is active here.

## Reaction sequence 1
Step 1: Cob(II)yrinate a,c diamide => Adenosyl cobyrinate a,c diamide. 2 ATP + 2 Cob(II)yrinate a,c diamide + [Reduced NADPH---hemoprotein reductase] <=> 2 Triphosphate + 2 Adenosyl cobyrinate a,c diamide + [Oxidized NADPH---hemoprotein reductase] (R12184, EC 2.5.1.17). Catalysed by cob(I)alamin adenosyltransferase: FIL70_18525; cob(I)alamin adenosyltransferase: cobO (FIL70_22550).
Step 2: Adenosyl cobyrinate a,c diamide => Adenosyl cobyrinate hexaamide. Adenosyl cobyrinate a,c diamide + 4 L-Glutamine + 4 ATP + 4 H2O <=> Adenosyl cobyrinate hexaamide + 4 L-Glutamate + 4 Orthophosphate + 4 ADP (R05225, EC 6.3.5.10). Catalysed by adenosylcobyric acid synthase: FIL70_08060.
Step 3: Adenosyl cobyrinate hexaamide => Adenosyl cobinamide. ATP + Adenosyl cobyrinate hexaamide + (R)-1-Aminopropan-2-ol <=> ADP + Orthophosphate + Adenosyl cobinamide (R07302, EC 6.3.1.10). Catalysed by cobalamin biosynthesis protein CobC: FIL70_22670; adenosylcobinamide-phosphate synthase: cobD (FIL70_22665).
Step 4: Adenosyl cobinamide => Adenosyl cobinamide phosphate. Adenosyl cobinamide + ATP <=> Adenosyl cobinamide phosphate + ADP (R05221, EC 2.7.1.156). Catalysed by adenosylcobinamide kinase / adenosylcobinamide-phosphate guanylyltransferase: cobU (FIL70_22660). Alternatively: Adenosyl cobinamide + GTP <=> Adenosyl cobinamide phosphate + GDP (R06558, EC 2.7.1.156). Catalysed by adenosylcobinamide kinase / adenosylcobinamide-phosphate guanylyltransferase: cobU.
Alternative to steps 3-4: Adenosyl cobyrinate hexaamide => Adenosyl cobinamide phosphate. Adenosyl cobyrinate hexaamide + D-1-Aminopropan-2-ol O-phosphate + ATP <=> Adenosyl cobinamide phosphate + ADP + Orthophosphate (R06529, EC 6.3.1.10). Catalysed by cobalamin biosynthesis protein CobC: FIL70_22670; adenosylcobinamide-phosphate synthase: cobD.
Step 5: Adenosyl cobinamide phosphate => Adenosine-GDP-cobinamide. Adenosyl cobinamide phosphate + GTP <=> Adenosine-GDP-cobinamide + Diphosphate (R05222, EC 2.7.7.62). Catalysed by adenosylcobinamide kinase / adenosylcobinamide-phosphate guanylyltransferase: cobU.
Step 6: New starting compound: Dimethylbenzimidazole => N1-(5-Phospho-alpha-D-ribosyl)-5,6-dimethylbenzimidazole. Nicotinate D-ribonucleotide + Dimethylbenzimidazole <=> Nicotinate + N1-(5-Phospho-alpha-D-ribosyl)-5,6-dimethylbenzimidazole + H+ (R04148, EC 2.4.2.21). Catalysed by nicotinate-nucleotide--dimethylbenzimidazole phosphoribosyltransferase: cobT (FIL70_22685).
Step 7: N1-(5-Phospho-alpha-D-ribosyl)-5,6-dimethylbenzimidazole => alpha-Ribazole. N1-(5-Phospho-alpha-D-ribosyl)-5,6-dimethylbenzimidazole + H2O <=> alpha-Ribazole + Orthophosphate (R04594, EC 3.1.3.73). Catalysed by alpha-ribazole phosphatase: FIL70_22680; ribonuclease H / adenosylcobalamin/alpha-ribazole phosphatase: FIL70_10765.
Step 8: Adenosine-GDP-cobinamide + alpha-Ribazole => Cobamide coenzyme. Cobamide coenzyme + GMP <=> Adenosine-GDP-cobinamide + alpha-Ribazole (R05223, EC 2.7.8.26). Catalysed by adenosylcobinamide-GDP ribazoletransferase: FIL70_22675.

## Reaction sequence 2 (genes listed for only part of it)
Step 1: Uroporphyrinogen III => Precorrin 2. 2 S-Adenosyl-L-methionine + Uroporphyrinogen III <=> 2 S-Adenosyl-L-homocysteine + Precorrin 2 (R03194, EC 2.1.1.107). Catalysed by uroporphyrin-III C-methyltransferase / precorrin-2 dehydrogenase / sirohydrochlorin ferrochelatase: FIL70_12820; uroporphyrin-III C-methyltransferase: cobA (FIL70_02580), cobA (FIL70_12750).
Step 2: Precorrin 2 => Sirohydrochlorin. Precorrin 2 + NAD+ <=> Sirohydrochlorin + NADH + H+ (R03947, EC 1.3.1.76). Catalysed by uroporphyrin-III C-methyltransferase / precorrin-2 dehydrogenase / sirohydrochlorin ferrochelatase: FIL70_12820.
Step 3: Sirohydrochlorin => Cobalt-sirohydrochlorin. Reaction R05807. No gene is listed for this step.
Step 4: Cobalt-sirohydrochlorin => Cobalt-factor III. Cobalt-sirohydrochlorin + S-Adenosyl-L-methionine <=> Cobalt-factor III + S-Adenosyl-L-homocysteine (R05808, EC 2.1.1.151). Catalysed by precorrin-2/cobalt-factor-2 C20-methyltransferase: cobI (FIL70_22570).
Step 5: Cobalt-factor III => Cobalt-precorrin 4. S-Adenosyl-L-methionine + Cobalt-factor III + Reduced acceptor <=> S-Adenosyl-L-homocysteine + Cobalt-precorrin 4 + Acceptor (R11580, EC 2.1.1.272). Catalysed by precorrin-3B C17-methyltransferase / cobalt-factor III methyltransferase: cobJ (FIL70_22575).
Step 6: Cobalt-precorrin 4 => Cobalt-precorrin 5A. Cobalt-precorrin 4 + S-Adenosyl-L-methionine <=> Cobalt-precorrin 5A + S-Adenosyl-L-homocysteine (R05810, EC 2.1.1.271). Catalysed by precorrin-4/cobalt-precorrin-4 C11-methyltransferase: cobM (FIL70_22595).
Step 7: Cobalt-precorrin 5A => Cobalt-precorrin 5B. Cobalt-precorrin 5A + H2O <=> Cobalt-precorrin 5B + Acetaldehyde (R07772, EC 3.7.1.12). Catalysed by cobalt-precorrin 5A hydrolase: FIL70_22590.
Step 8: Cobalt-precorrin 5B => Cobalt-precorrin 6. Reaction R07773. No gene is listed for this step.
Step 9: Cobalt-precorrin 6 => Cobalt-dihydro-precorrin 6. Cobalt-precorrin 6 + NADH + H+ <=> Cobalt-dihydro-precorrin 6 + NAD+ (R05812, EC 1.3.1.106). Catalysed by precorrin-6A/cobalt-precorrin-6A reductase: FIL70_22580.
Step 10: Cobalt-dihydro-precorrin 6 => Cobalt-precorrin 7. Cobalt-dihydro-precorrin 6 + S-Adenosyl-L-methionine <=> Cobalt-precorrin 7 + S-Adenosyl-L-homocysteine + CO2 (R07774, EC 2.1.1.196). Catalysed by precorrin-6B C5,15-methyltransferase / cobalt-precorrin-6B C5,C15-methyltransferase: cbiE (FIL70_22585).
Step 11: Cobalt-precorrin 7 => Cobalt-precorrin 8. Cobalt-precorrin 7 + S-Adenosyl-L-methionine <=> Cobalt-precorrin 8 + S-Adenosyl-L-homocysteine (R07775, EC 2.1.1.289). Catalysed by precorrin-6B C5,15-methyltransferase / cobalt-precorrin-6B C5,C15-methyltransferase: cbiE.
Step 12: Cobalt-precorrin 8 <=> Cobyrinate (R05814, EC 5.4.99.60). Catalysed by precorrin-8X/cobalt-precorrin-8 methylmutase: FIL70_22565.
Step 13: Cobyrinate => Cob(II)yrinate a,c diamide. Cobyrinate + 2 L-Glutamine + 2 ATP + 2 H2O <=> Cob(II)yrinate a,c diamide + 2 L-Glutamate + 2 ADP + 2 Orthophosphate (R05815, EC 6.3.5.11). Catalysed by cobyrinic acid a,c-diamide synthase: FIL70_22600.

## Reaction sequence 3 (genes listed for only part of it)
Step 1: L-Glutamate => L-Glutamyl-tRNA(Glu). tRNA(Glu) + L-Glutamate + ATP <=> L-Glutamyl-tRNA(Glu) + Diphosphate + AMP (R05578, EC 6.1.1.17). Catalysed by glutamyl-tRNA synthetase: FIL70_01695, FIL70_16255.
Step 2: L-Glutamyl-tRNA(Glu) => (S)-4-Amino-5-oxopentanoate. Reaction R04109. No gene is listed for this step.
Step 3: (S)-4-Amino-5-oxopentanoate => 5-Aminolevulinate. Reaction R02272. No gene is listed for this step.
Step 4: 5-Aminolevulinate => Porphobilinogen. 2 5-Aminolevulinate <=> Porphobilinogen + 2 H2O (R00036, EC 4.2.1.24). Catalysed by porphobilinogen synthase: hemB (FIL70_09225).
Step 5: Porphobilinogen => Hydroxymethylbilane. 4 Porphobilinogen + H2O <=> Hydroxymethylbilane + 4 Ammonia (R00084, EC 2.5.1.61). Catalysed by hydroxymethylbilane synthase: hemC (FIL70_16275).
Step 6: Hydroxymethylbilane => Uroporphyrinogen III. Hydroxymethylbilane <=> Uroporphyrinogen III + H2O (R03165, EC 4.2.1.75). Catalysed by uroporphyrinogen-III synthase: FIL70_16270.
Step 7: Uroporphyrinogen III => Coproporphyrinogen III. Uroporphyrinogen III <=> Coproporphyrinogen III + 4 CO2 (R03197, EC 4.1.1.37). Catalysed by uroporphyrinogen decarboxylase: FIL70_15630.
Step 8: Coproporphyrinogen III => Protoporphyrinogen IX. Coproporphyrinogen III + Oxygen <=> Protoporphyrinogen IX + 2 CO2 + 2 H2O (R03220, EC 1.3.3.3). Catalysed by coproporphyrinogen III oxidase: hemF (FIL70_13530). Alternatively: Coproporphyrinogen III + 2 S-Adenosyl-L-methionine <=> Protoporphyrinogen IX + 2 CO2 + 2 L-Methionine + 2 5'-Deoxyadenosine (R06895, EC 1.3.98.3). Catalysed by oxygen-independent coproporphyrinogen III oxidase: hemN (FIL70_20120).
Step 9: Protoporphyrinogen IX => Protoporphyrin. Protoporphyrinogen IX + 3 Acceptor <=> Protoporphyrin + 3 Reduced acceptor (R12605, EC 1.3.99.-). Catalysed by protoporphyrinogen IX oxidase: FIL70_15625.
Step 10: Protoporphyrin => Heme. Protoporphyrin + Fe2+ <=> Heme + 2 H+ (R00310, EC 4.98.1.1). Catalysed by protoporphyrin/coproporphyrin ferrochelatase: FIL70_00245.

## Reaction sequence 4 (genes listed for only part of it)
Step 1: Uroporphyrinogen III => Precorrin 2. Reaction R03194 (FIL70_12820, cobA), as in step 1 of reaction sequence 2.
Step 2: Precorrin 2 => Precorrin 3A. S-Adenosyl-L-methionine + Precorrin 2 <=> S-Adenosyl-L-homocysteine + Precorrin 3A + H+ (R03948, EC 2.1.1.130). Catalysed by precorrin-2/cobalt-factor-2 C20-methyltransferase: cobI.
Step 3: Precorrin 3A => Precorrin 3B. Reaction R05217. No gene is listed for this step.
Step 4: Precorrin 3B => Precorrin 4. S-Adenosyl-L-methionine + Precorrin 3B <=> S-Adenosyl-L-homocysteine + Precorrin 4 (R05180, EC 2.1.1.131). Catalysed by precorrin-3B C17-methyltransferase / cobalt-factor III methyltransferase: cobJ.
Step 5: Precorrin 4 => Precorrin 5. S-Adenosyl-L-methionine + Precorrin 4 <=> S-Adenosyl-L-homocysteine + Precorrin 5 (R05181, EC 2.1.1.133). Catalysed by precorrin-4/cobalt-precorrin-4 C11-methyltransferase: cobM.
Step 6: Precorrin 5 => Precorrin 6X. Reaction R05219. No gene is listed for this step.
Step 7: Precorrin 6X => Precorrin 6Y. Precorrin 6Y + NADP+ <=> Precorrin 6X + NADPH + H+ (R05150, EC 1.3.1.54). Catalysed by precorrin-6A/cobalt-precorrin-6A reductase: FIL70_22580.
Step 8: Precorrin 6Y => Precorrin 8X. 2 S-Adenosyl-L-methionine + Precorrin 6Y <=> 2 S-Adenosyl-L-homocysteine + Precorrin 8X + CO2 (R05149, EC 2.1.1.132). Catalysed by precorrin-6B C5,15-methyltransferase / cobalt-precorrin-6B C5,C15-methyltransferase: cbiE.
Step 9: Precorrin 8X <=> Hydrogenobyrinate (R05177, EC 5.4.99.61). Catalysed by precorrin-8X/cobalt-precorrin-8 methylmutase: FIL70_22565.
Step 10: Hydrogenobyrinate => Hydrogenobyrinate a,c diamide. Hydrogenobyrinate + 2 L-Glutamine + 2 ATP + 2 H2O <=> Hydrogenobyrinate a,c diamide + 2 Orthophosphate + 2 L-Glutamate + 2 ADP (R05224, EC 6.3.5.9). Catalysed by cobyrinic acid a,c-diamide synthase: FIL70_22600.
Step 11: Hydrogenobyrinate a,c diamide => Cob(II)yrinate a,c diamide. Hydrogenobyrinate a,c diamide + Cobalt ion + ATP + H2O <=> Cob(II)yrinate a,c diamide + Orthophosphate + ADP + H+ (R05227, EC 6.6.1.2). Catalysed by cobaltochelatase CobS: cobS (FIL70_16090); cobaltochelatase CobT: cobT (FIL70_16075).

## Further reactions
Coproporphyrin III => Fe-coproporphyrin III. Fe-coproporphyrin III + 2 H+ <=> Coproporphyrin III + Fe2+ (R11329, EC 4.99.1.9). Catalysed by protoporphyrin/coproporphyrin ferrochelatase: FIL70_00245.
Glycine => 5-Aminolevulinate. Succinyl-CoA + Glycine <=> 5-Aminolevulinate + CoA + CO2 (R00830, EC 2.3.1.37). Catalysed by 5-aminolevulinate synthase: hemA (FIL70_07845).
Sirohydrochlorin => Siroheme. Siroheme + 2 H+ <=> Fe2+ + Sirohydrochlorin (R02864, EC 4.99.1.4). Catalysed by uroporphyrin-III C-methyltransferase / precorrin-2 dehydrogenase / sirohydrochlorin ferrochelatase: FIL70_12820.
Cob(I)yrinate a,c diamide => Adenosyl cobyrinate a,c diamide. Cob(I)yrinate a,c diamide + ATP <=> Adenosyl cobyrinate a,c diamide + Triphosphate (R05220, EC 2.5.1.17). Catalysed by cob(I)alamin adenosyltransferase: FIL70_18525; cob(I)alamin adenosyltransferase: cobO.
Uroporphyrinogen I => Coproporphyrinogen I. Uroporphyrinogen I <=> Coproporphyrinogen I + 4 CO2 (R04972, EC 4.1.1.37). Catalysed by uroporphyrinogen decarboxylase: FIL70_15630.
Fe2+ => Fe3+. Oxygen + 4 Fe2+ + 4 H+ <=> 4 Fe3+ + 2 H2O (R00078, EC 1.16.3.1). Catalysed by bacterioferritin: bfr (FIL70_01580).
Heme => Heme O. Heme + H2O + trans,trans-Farnesyl diphosphate <=> Heme O + Diphosphate (R07411, EC 2.5.1.141). Catalysed by heme o synthase: FIL70_17915.
Heme O => Heme A. Heme O + H2O + 2 Acceptor <=> Heme A + 2 Reduced acceptor (R07412, EC 1.17.99.9). Catalysed by heme a synthase: FIL70_17180.
Cob(I)alamin => Cobamide coenzyme. ATP + Cob(I)alamin <=> Triphosphate + Cobamide coenzyme (R01492, EC 2.5.1.17). Catalysed by cob(I)alamin adenosyltransferase: FIL70_18525; cob(I)alamin adenosyltransferase: cobO.
Cobinamide => Adenosyl cobinamide. ATP + Cobinamide <=> Triphosphate + Adenosyl cobinamide (R07268, EC 2.5.1.17). Catalysed by cob(I)alamin adenosyltransferase: FIL70_18525; cob(I)alamin adenosyltransferase: cobO.

## Compounds on the reference map, across all species
L-Glutamate; Heme; Glycine; L-Threonine; Cobamide coenzyme; 5-Aminolevulinate; Bilirubin; Biliverdin; Cytochrome c; Cob(II)alamin; Siroheme; Cob(I)alamin; Porphobilinogen; Aquacob(III)alamin; Hydroxymethylbilane; Uroporphyrinogen III; Protoporphyrinogen IX; Hemoglobin; Chlorophyllide; Protoporphyrin; Precorrin 2; Uroporphyrin III; 4,5-Dioxopentanoate; Cyanocobalamin; Protochlorophyllide; L-Glutamyl-tRNA(Glu); Transferrin[Fe(II)]2; Dimethylbenzimidazole; Transferrin[Fe(III)]2; (R)-1-Aminopropan-2-ol; Coproporphyrinogen III; Aminoimidazole ribotide; Magnesium protoporphyrin; (S)-4-Amino-5-oxopentanoate; D-1-Aminopropan-2-ol O-phosphate; Magnesium protoporphyrin monomethyl ester; N1-(5-Phospho-alpha-D-ribosyl)-5,6-dimethylbenzimidazole; Chlorophyll a; Chlorophyll b; Uroporphyrinogen I; Uroporphyrin I; Coproporphyrinogen I; Coproporphyrin I; Coproporphyrin III; Precorrin 3A; Cobyrinate; Cobinamide; alpha-Ribazole; Coenzyme F430; Sirohydrochlorin; Apoferritin; Apotransferrin; Oxyhemoglobin; Myoglobin; Cytochrome a; Catalase; Peroxidase; (3Z)-Phycocyanobilin; Bilirubin beta-diglucuronide; L-Urobilinogen; I-Urobilinogen; D-Urobilinogen; L-Urobilin; Urobilin; D-Urobilin; Pheophytin a; Bacteriopheophytin; (3Z)-Phycoerythrobilin; (3Z)-Phytochromobilin; Precorrin 6Y; Precorrin 6X; Hydrogenobyrinate; Precorrin 3B; Precorrin 4; Precorrin 8X; Precorrin 5; Hydrogenobyrinate a,c diamide; Cob(II)yrinate a,c diamide; Cob(I)yrinate a,c diamide; Adenosyl cobyrinate a,c diamide; Adenosyl cobyrinate hexaamide; Adenosyl cobinamide; Adenosyl cobinamide phosphate; Adenosine-GDP-cobinamide; Bacteriochlorophyll a; Bacteriochlorophyll b; Cobalt-sirohydrochlorin; Cobalt-precorrin 4; Cobalt-precorrin 6; Cobalt-dihydro-precorrin 6; Cobalt-precorrin 8; 15,16-Dihydrobiliverdin; 13(1)-Hydroxy-magnesium-protoporphyrin IX 13-monomethyl ester; 13(1)-Oxo-magnesium-protoporphyrin IX 13-monomethyl ester; Divinylprotochlorophyllide; Divinyl chlorophyllide a; Divinylchlorophyll a; Zn-Bacteriochlorophyll a; L-Threonine O-3-phosphate; Fe2+; Fe3+; Heme A; Heme O; Cobalt-precorrin 5A; Cobalt-precorrin 5B; Cobalt-precorrin 7; 7(1)-Hydroxychlorophyllide a; Chlorophyllide b; Cobalt-factor III; Pheophorbide a; Red chlorophyll catabolite; Pyropheophorbide a; Primary fluorescent chlorophyll catabolite; 7(1)-Hydroxychlorophyll a; 3-Vinylbacteriochlorophyllide a; 3-Hydroxyethylbacteriochlorophyllide a; 3-Hydroxyethylchlorophyllide a; Bacteriochlorophyllide a; Bacteriochlorophyllide b; 8-Ethyl-12-methyl-3-vinylbacteriochlorophyllide d; Bacteriochlorophyllide d; Bacteriochlorophyllide c; Bacteriochlorophyll d; Bacteriochlorophyll c; Ferritin; 5-Oxo-delta-bilirubin; Geranylgeranyl bacteriochlorophyllide a; Fe-coproporphyrin III; 8,12-Diethyl-3-vinylbacteriochlorophyllide d; 12-Ethyl-8-propyl-3-vinylbacteriochlorophyllide d; 12-Ethyl-8-isobutyl-3-vinylbacteriochlorophyllide d; 8-Ethyl-12-methylbacteriochlorophyllide d; 8,12-Diethylbacteriochlorophyllide d; 12-Ethyl-8-propylbacteriochlorophyllide d; 12-Ethyl-8-isobutylbacteriochlorophyllide d; Geranylgeranyl bacteriochlorophyllide b; Nickel-sirohydrochlorin; Nickel-sirohydrochlorin a,c-diamide; 15,17(3)-Seco-F430-17(3)-acid; Bacteriochlorophyllide e; Biliverdin-IX-delta; Biliverdin-IX-beta; 5-Hydroxybenzimidazole; 12,18-Didecarboxysiroheme; Dihydro-heme d1; Heme d1; 5-Methoxybenzimidazole; 5-Methoxy-6-methylbenzimidazole

This pathway is Porphyrin metabolism - Sphingobium fuliginis ATCC 27551.
KEGG pathway sufl00860
Class: Metabolism > Metabolism of cofactors and vitamins

Porphyrins are a group of chemical compounds with the backbone ring structure consisting of four linked pyrrole units. Metal complexes of porphyrins, as well as those of corrinoids with the one-carbon shorter ring structure, play important biological roles. They include iron-containing heme, magnesium-containing chlorophyll, nickel-containing coenzyme F430 and cobalt-containing cobamide (such as vitamin B12 coenzyme) as shown in this map.

## Modules complete in this genome
Cobalamin biosynthesis, cobyrinate a,c-diamide => cobalamin (M00122)

## Related pathways
Purine metabolism; Alanine, aspartate and glutamate metabolism; Glycine, serine and threonine metabolism; Riboflavin metabolism
